Path2Models BMID000000141234: Glycerolipid metabolism
Organism: Thermoanaerobacter tengcongensis (strain DSM 15242 / JCM 11007 / NBRC 100824 / MB4)
8 reactions and 10 genes.
The model assigns no subsystems; reactions are grouped by the KEGG pathway of their KEGG reaction, so a group may be only a fragment of its pathway. Arrows are two-way because the pipeline did not curate directions.

1. ATP:(R)-glycerate 3-phosphotransferase, EC 2.7.1.31
   H(+) + 3-phospho-D-glycerate + ADP <-> D-glycerate + ATP  (intracellular)
   Genes: TTE2616
   KEGG R01514

2. ATP:glycerone phosphotransferase, EC 2.7.1.29
   H(+) + ADP + glycerone phosphate <-> ATP + glycerone  (intracellular)
   Genes: TTE1996 or TTE1997
   KEGG R01011

3. acyl-CoA:1-acyl-sn-glycerol-3-phosphate 2-O-acyltransferase, EC 2.3.1.51
   a 1,2-diacylglycerol-3-phosphate + CoA <-> 1-acyl-sn-glycerol 3-phosphate + acyl-CoA  (intracellular)
   Genes: TTE1351 or TTE2192
   KEGG R02241

4. acyl-CoA:sn-glycerol-3-phosphate 1-O-acyltransferase, EC 2.3.1.15
   CoA + 1-acyl-sn-glycerol 3-phosphate <-> acyl-CoA + sn-glycerol 3-phosphate(2-)  (intracellular)
   Genes: TTE1476 or TTE1618 or MetaCyc_GJEB_2679_MONOMER
   KEGG R00851

5. ATP:glycerol 3-phosphotransferase, EC 2.7.1.30
   H(+) + sn-glycerol 3-phosphate(2-) + ADP <-> ATP + alditol  (intracellular)
   Genes: TTE2002
   KEGG R00847

6. sn-glycerol-3-phosphate phosphohydrolase, EC 3.1.3.21
   H2O + sn-glycerol 3-phosphate(2-) <-> alditol + phosphate  (intracellular)
   Genes: TTE2002
   KEGG R00841

7. ATP:1,2-diacylglycerol 3-phosphotransferase, EC 2.7.1.107
   H(+) + a 1,2-diacylglycerol-3-phosphate + ADP <-> ATP + 1,2-diacyl-sn-glycerol  (intracellular)
   Genes: TTE0973
   KEGG R02240

8. 1,2-diacyl-sn-glycerol 3-phosphate phosphohydrolase, EC 3.1.3.4, 3.1.3.81
   1,2-diacyl-sn-glycerol + phosphate <-> a 1,2-diacylglycerol-3-phosphate + H2O  (intracellular)
   Genes: TTE0973
   KEGG R02239

Genes: TTE2616, TTE1351, TTE2192, TTE1476, TTE1618, MetaCyc_GJEB_2679_MONOMER, TTE1996, TTE1997, TTE2002, TTE0973